One subsystem of KBase model GCF_000092925.1, a genome-scale metabolic model of Ancylobacter novellus DSM 506: 4 reactions and 5 genes.
The model file names no subsystems; reactions are grouped by the subsystem or pathway that their identifiers have in BiGG, VMH, KEGG or MetaCyc, so a group may be only a fragment of its pathway.

1. AMP,sulfite:thioredoxin-disulfide oxidoreductase(adenosine-5'-phosphosulfate-forming), EC 1.8.4.10
   APS + trdrd -> AMP + H+ + Sulfite + trdox  (cytosol)
   Genes: SNOV_RS16320

2. hydrogen-sulfide:NADP+ oxidoreductase, EC 1.8.1.2, 1.8.2.2
   3 H2O + 3 NADP + H2S <-> 3 NADPH + 3 H+ + Sulfite  (cytosol)
   Genes: SNOV_RS16310 and SNOV_RS05845

3. adenosine 3',5'-bisphosphate,sulfite:oxidized-thioredoxin oxidoreductase (3'-phosphoadenosine-5'-phosphosulfate -forming), EC 1.8.4.8
   3-phosphoadenylylsulfate + trdrd -> Adenosine 3-5-bisphosphate + H+ + Sulfite + trdox  (cytosol)
   Genes: SNOV_RS16320

4. FMNH2-dependent monooxygenase (methanesulfonate), EC 1.14.14.34
   O2 + FMNH2 + methanesulfonate -> H2O + FMN + Formaldehyde + H+ + Sulfite  (cytosol)
   Genes: SNOV_RS04350 and SNOV_RS04290

Genes: SNOV_RS16320, SNOV_RS04350, SNOV_RS04290, SNOV_RS16310, SNOV_RS05845

Subsystem: Sulfur metabolism